One subsystem of AGORA2 Staphylococcus aureus O11, a genome-scale metabolic model of Staphylococcus aureus O11, version 2.01: 18 reactions and 3 genes.

1. Hydrolysis of L-alanyl-L-aspartate, EC 3.4.11.23
   L-alanyl-L-aspartate + H2O <-> L-alanine + L-aspartate  (cytosol)
   Genes: SaO11_01778 or SaO11_00835 or SaO11_01397

2. Hydrolysis of L-alanyl-L-glutamine, EC 3.4.11.23
   L-alanyl-L-glutamine + H2O <-> L-alanine + L-glutamine  (cytosol)
   Genes: SaO11_01778 or SaO11_00835 or SaO11_01397

3. Hydrolysis of L-alanyl-L-glutamate, EC 3.4.11.23
   L-alanyl-L-glutamate + H2O <-> L-alanine + L-glutamate  (cytosol)
   Genes: SaO11_01778 or SaO11_00835 or SaO11_01397

4. Hydrolysis of L-alanylglycine, EC 3.4.11.23
   L-alanylglycine + H2O <-> L-alanine + Glycine  (cytosol)
   Genes: SaO11_01778 or SaO11_00835 or SaO11_01397

5. Hydrolysis of L-alanyl-L-histidine, EC 3.4.11.23
   L-alanyl-L-histidine + H2O <-> L-alanine + L-histidine  (cytosol)
   Genes: SaO11_01778 or SaO11_00835 or SaO11_01397

6. Hydrolysis of L-alanyl-L-leucine, EC 3.4.11.23
   L-alanyl-L-leucine + H2O <-> L-alanine + L-leucine  (cytosol)
   Genes: SaO11_01778 or SaO11_00835 or SaO11_01397

7. Hydrolysis of L-alanyl-L-threonine, EC 3.4.11.23
   L-alanyl-L-threonine + H2O <-> L-alanine + L-threonine  (cytosol)
   Genes: SaO11_01778 or SaO11_00835 or SaO11_01397

8. Hydrolysis of L-methionyl-L-alanine, EC 3.4.11.23
   H2O + L-methionyl-L-alanine <-> L-alanine + L-methionine  (cytosol)
   Genes: SaO11_01778 or SaO11_00835 or SaO11_01397

9. Hydrolysis of Glycyl-L-methionine, EC 3.4.11.23
   Glycyl-L-methionine + H2O <-> Glycine + L-methionine  (cytosol)
   Genes: SaO11_01778 or SaO11_00835 or SaO11_01397

10. Hydrolysis of Glycyl-L-asparagine, EC 3.4.11.23
   Glycyl-L-asparagine + H2O <-> L-asparagine + Glycine  (cytosol)
   Genes: SaO11_01778 or SaO11_00835 or SaO11_01397

11. Hydrolysis of Glycyl-L-aspartate, EC 3.4.11.23
   Glycyl-L-aspartate + H2O <-> L-aspartate + Glycine  (cytosol)
   Genes: SaO11_01778 or SaO11_00835 or SaO11_01397

12. Hydrolysis of Glycyl-L-glutamine, EC 3.4.11.23
   Glycyl-L-glutamine + H2O <-> L-glutamine + Glycine  (cytosol)
   Genes: SaO11_01778 or SaO11_00835 or SaO11_01397

13. Hydrolysis of Glycyl-L-glutamate, EC 3.4.11.23
   Glycyl-L-glutamate + H2O <-> L-glutamate + Glycine  (cytosol)
   Genes: SaO11_01778 or SaO11_00835 or SaO11_01397

14. Hydrolysis of Glycylleucine, EC 3.4.11.2
   Glycylleucine + H2O <-> Glycine + L-leucine  (cytosol)
   Genes: SaO11_01778 or SaO11_00835 or SaO11_01397

15. Hydrolysis of Glycylphenylalanine, EC 3.4.11.2
   Glycylphenylalanine + H2O <-> Glycine + L-phenylalanine  (cytosol)
   Genes: SaO11_01778 or SaO11_00835 or SaO11_01397

16. Hydrolysis of Prolylglycine, EC 3.4.13.18
   Glycylproline + H2O <-> Glycine + L-proline  (cytosol)
   Genes: SaO11_01778 or SaO11_00835 or SaO11_01397

17. Hydrolysis of Glycyl-L-tyrosine, EC 3.4.11.23
   Glycyl-L-tyrosine + H2O <-> Glycine + L-tyrosine  (cytosol)
   Genes: SaO11_01778 or SaO11_00835 or SaO11_01397

18. Gly-Cys aminopeptidase
   Gly-Cys + H2O -> L-cysteine + Glycine  (cytosol)
   Genes: SaO11_01778 or SaO11_00835 or SaO11_01397

Subsystem: Peptide metabolism